One subsystem of AGORA2 Streptococcus agalactiae CCUG 49072, a genome-scale metabolic model of Streptococcus agalactiae CCUG 49072, version 2.01: 132 reactions and 42 genes.

- 14-methyl-hexa-decanoyl-ACP + CoA <=> acyl carrier protein + fa12coa,Anteiso-C17:0 CoA Anteisoheptadecanoyl-CoA in the cytosol. 14-methyl-hexa-decanoyl-ACP[acyl-carrier-protein] transferase (EC 2.3.1.180), encoded by SAG0077_RS116030 or fabD.
- 2-methylbutanoyl-CoA(4-) + acyl carrier protein <=> 2-methylbutanoyl-ACP,2-methylbutyryl-ACP + CoA in the cytosol. 2-methylbutanoyl-CoA[acyl-carrier-protein] transferase (EC 2.3.1.180), encoded by SAG0077_RS116030 or fabD.
- 12-methyl-tetra-decanoyl-ACP + CoA <=> acyl carrier protein + fa4coa,Anteiso-C15:0 CoA Anteisopentadecanoyl-CoA in the cytosol. 12-methyl-tetra-decanoyl-ACP[acyl-carrier-protein] transferase (EC 2.3.1.180), encoded by fabD or SAG0077_RS116030.
- acyl carrier protein + isobutyryl-CoA(4-) <=> 2-methylpropionyl-ACP,isobutyryl-ACP + CoA in the cytosol. 2-methylpropionyl-CoA[acyl-carrier-protein] transferase (EC 2.3.1.180), encoded by SAG0077_RS116030 or fabD.
- 14-methyl-pentadecanoyl-ACP + CoA <=> acyl carrier protein + fa6coa,Iso-C16:0 CoA Isohexadecanoyl-CoA in the cytosol. 14-methyl-pentadecanoyl-ACP[acyl-carrier-protein] transferase (EC 2.3.1.180), encoded by fabD or SAG0077_RS116030.
- 15-methyl-hexa-decanoyl-ACP + CoA <=> acyl carrier protein + fa11coa, Iso-C17:0 CoA Isoheptadecanoyl-CoA in the cytosol. 15-methyl-hexa-decanoyl-ACP[acyl-carrier-protein] transferase (EC 2.3.1.180), encoded by SAG0077_RS116030 or fabD.
- 13-methyl-tetra-decanoyl-ACP + CoA <=> acyl carrier protein + fa3coa,Iso-C15:0 CoA Isopentadecanoyl-CoA in the cytosol. 13-methyl-tetra-decanoyl-ACP[acyl-carrier-protein] transferase (EC 2.3.1.180), encoded by fabD or SAG0077_RS116030.
- 12-methyl-tridecanoyl-ACP + CoA <=> acyl carrier protein + fa1coa,Iso-C14:0 CoA Isotetradecanoyl-CoA in the cytosol. 12-methyl-tridecanoyl-ACP[acyl-carrier-protein] transferase (EC 2.3.1.180), encoded by SAG0077_RS116030 or fabD.
- acyl carrier protein + Isovaleryl-CoA <=> 3-methylbutanoyl-ACP,isovaleryl-ACP + CoA in the cytosol. 3-methylbutanoyl-CoA[acyl-carrier-protein] transferase (EC 2.3.1.180), encoded by SAG0077_RS116030 or fabD.
- CoA + Palmitoyl-ACP (n-C16:0ACP) <=> acyl carrier protein + Palmitoyl-CoA (n-C16:0CoA) in the cytosol. hexadecanoyl-ACP[acyl-carrier-protein] transferase (EC 2.3.1.180), encoded by SAG0077_RS116030 or fabD.
- CoA + Octadecanoyl-ACP (n-C18:0ACP) <=> acyl carrier protein + Stearoyl-CoA (n-C18:0CoA) in the cytosol. stearyl-ACP[acyl-carrier-protein] transferase (EC 2.3.1.180), encoded by fabD or SAG0077_RS116030.
- CoA + Myristoyl-ACP (n-C14:0ACP) <=> acyl carrier protein + Tetradecanoyl-CoA (n-C14:0CoA) in the cytosol. tetradecanoyl-ACP[acyl-carrier-protein] transferase (EC 2.3.1.180), encoded by fabD or SAG0077_RS116030.
- 1-tetradecanoyl-sn-glycerol 3-phosphate + Tetradecanoyl-CoA (n-C14:0CoA) => CoA + 1,2-ditetradecanoyl-sn-glycerol 3-phosphate in the cytosol. myristoyl-1-acylglycerol-3-phosphate O-acyltransferase (EC 2.3.1.51), encoded by SAG0077_RS112840.
- CTP + H+ + 1,2-ditetradecanoyl-sn-glycerol 3-phosphate => CDP-1,2-ditetradecanoylglycerol + Diphosphate in the cytosol. CDP-diacylglycerol synthetase (n-C14:0) (EC 2.7.7.41), encoded by SAG0077_RS111245 or WP_017646279.1.
- CDP-1,2-ditetradecanoylglycerol + Glycerol 3-phosphate => CMP + H+ + Phosphatidylglycerophosphate (ditetradecanoyl, n-C14:0) in the cytosol. Phosphatidylglycerol synthase (n-C14:0) (EC 2.7.8.5), encoded by WP_000239225.1 or SAG0077_RS119780.
- H2O + Phosphatidylglycerophosphate (ditetradecanoyl, n-C14:0) => Phosphatidylglycerol (ditetradecanoyl, n-C14:0) + phosphate in the cytosol. phosphatidylglycerol phosphate phosphatase (n-C14:0) (EC 3.1.3.27), encoded by SAG0077_RS117100.
- 2 Phosphatidylglycerol (ditetradecanoyl, n-C14:0) <=> cardiolipin (tetratetradecanoyl, n-C14:0) + Glycerol in the cytosol. myristoyl-cardiolipin synthase (EC 2.7.8.-), encoded by SAG0077_RS114280.
- 2 Phosphatidylglycerol (dihexadecanoyl, n-C16:0) <=> cardiolipin (tetrahexadecanoyl, n-C16:0) + Glycerol in the cytosol. palmitoyl-cardiolipin synthase (EC 2.7.8.-), encoded by SAG0077_RS114280.
- 2 Phosphatidylglycerol (dioctadecanoyl, n-C18:0) <=> cardiolipin (tetraoctadecanoyl, n-C18:0) + Glycerol in the cytosol. stearoyl-cardiolipin synthase (EC 2.7.8.-), encoded by SAG0077_RS114280.
- 2 Phosphatidylglycerol (12-methyl-tetradecanoyl, anteiso-C15) <=> cardiolipin (12-methyl-tetradecanoyl, anteiso-C15) + Glycerol in the cytosol. anteisopentadecanoyl-cardiolipin synthase (EC 2.7.8.-), encoded by SAG0077_RS114280.
- 2 Phosphatidylglycerol (14-methyl-hexadecanoyl, anteiso-C17) <=> cardiolipin (14-methyl-hexadecanoyl, anteiso-C17) + Glycerol in the cytosol. anteisoheptadecanoyl-cardiolipin synthase (EC 2.7.8.-), encoded by SAG0077_RS114280.
- 2 Phosphatidylglycerol (12-methyltridecanoyl, iso-C14) <=> cardiolipin (12-methyl-tridecanoyl, iso-C14) + Glycerol in the cytosol. isotetradecanoyl-cardiolipin synthase (EC 2.7.8.-), encoded by SAG0077_RS114280.
- 2 Phosphatidylglycerol (13-methyltetradecanoyl, iso-C15) <=> cardiolipin (13-methyl-tetradecanoyl, iso-C15) + Glycerol in the cytosol. isopentadecanoyl-cardiolipin synthase (EC 2.7.8.-), encoded by SAG0077_RS114280.
- 2 Phosphatidylglycerol (14-methylpentadecanoyl, iso-C16) <=> cardiolipin (14-methyl-pentadecanoyl, iso-C16) + Glycerol in the cytosol. isohexadecanoyl-cardiolipin synthase (EC 2.7.8.-), encoded by SAG0077_RS114280.
- 2 Phosphatidylglycerol (15-methyl-hexadecanoyl, iso-C17) <=> cardiolipin (15-methyl-hexadecanoyl, iso-C17) + Glycerol in the cytosol. isoheptadecanoyl-cardiolipin synthase (EC 2.7.8.-), encoded by SAG0077_RS114280.
- Glycerol + NAD+ => glycerone + H+ + NADH in the cytosol. Glycerol dehydrogenase (EC 1.1.1.6), encoded by (QOR44_RS01865 or SAG0077_RS110800 or SAG0077_RS116485 or QOR44_RS09470) or (SAG0077_RS116485 or QOR44_RS09470 or QOR44_RS01865 or SAG0077_RS110800).
- ATP + Glycerol => ADP + Glycerol 3-phosphate + H+ in the cytosol. Glycerol Kinase (EC 2.7.1.30), encoded by SAG0077_RS116200 or glpK.
- Dodecanoyl-ACP (n-C12:0ACP) + Glycerol 3-phosphate => 1-acyl-sn-glycerol 3-phosphate(2-) + acyl carrier protein in the cytosol. glycerol-3-phosphate acyltransferase (C12:0) (EC 2.3.1.15), encoded by WP_001877125.1 or (SAG0077_RS114800 and SAG0077_RS112055).
- 1-acyl-sn-glycerol 3-phosphate(2-) + Dodecanoyl-ACP (n-C12:0ACP) => acyl carrier protein + 1,2-didodecanoyl-sn-glycerol 3-phosphate in the cytosol. 1-tetradecanoyl-sn-glycerol 3-phosphate O-acyltransferase (n-C12:0) (EC 2.3.1.51), encoded by SAG0077_RS112840.
- CTP + H+ + 1,2-didodecanoyl-sn-glycerol 3-phosphate => CDP-1,2-didodecanoylglycerol + Diphosphate in the cytosol. CDP-diacylglycerol synthetase (n-C12:0) (EC 2.7.7.41), encoded by SAG0077_RS111245 or WP_017646279.1.
- CDP-1,2-didodecanoylglycerol + Glycerol 3-phosphate => CMP + H+ + Phosphatidylglycerophosphate (didodecanoyl, n-C12:0) in the cytosol. Phosphatidylglycerol synthase (n-C12:0) (EC 2.7.8.5), encoded by WP_000239225.1 or SAG0077_RS119780.
- H2O + Phosphatidylglycerophosphate (didodecanoyl, n-C12:0) => Phosphatidylglycerol (didodecanoyl, n-C12:0) + phosphate in the cytosol. phosphatidylglycerol phosphate phosphatase (n-C14:0) (EC 3.1.3.27), encoded by SAG0077_RS117100.
- Glycerol 3-phosphate + Myristoyl-ACP (n-C14:0ACP) => 1-tetradecanoyl-sn-glycerol 3-phosphate + acyl carrier protein in the cytosol. glycerol-3-phosphate acyltransferase (C14:0) (EC 2.3.1.15), encoded by WP_001877125.1 or (SAG0077_RS112055 and SAG0077_RS114800).
- 1-tetradecanoyl-sn-glycerol 3-phosphate + Myristoyl-ACP (n-C14:0ACP) => acyl carrier protein + 1,2-ditetradecanoyl-sn-glycerol 3-phosphate in the cytosol. 1-tetradecanoyl-sn-glycerol 3-phosphate O-acyltransferase (n-C14:0) (EC 2.3.1.51), encoded by SAG0077_RS112840.
- Glycerol 3-phosphate + cis-tetradec-7-enoyl-[acyl-carrier protein] (n-C14:1) => 1-tetradec-7-enoyl-sn-glycerol 3-phosphate + acyl carrier protein in the cytosol. glycerol-3-phosphate acyltransferase (C14:1) (EC 2.3.1.15), encoded by WP_001877125.1 or (SAG0077_RS114800 and SAG0077_RS112055).
- 1-tetradec-7-enoyl-sn-glycerol 3-phosphate + cis-tetradec-7-enoyl-[acyl-carrier protein] (n-C14:1) => acyl carrier protein + 1,2-ditetradec-7-enoyl-sn-glycerol 3-phosphate in the cytosol. 1-tetradec-7-enoyl-sn-glycerol 3-phosphate O-acyltransferase (n-C14:1) (EC 2.3.1.51), encoded by SAG0077_RS112840.
- CTP + H+ + 1,2-ditetradec-7-enoyl-sn-glycerol 3-phosphate => CDP-1,2-ditetradec-7-enoylglycerol + Diphosphate in the cytosol. CDP-diacylglycerol synthetase (n-C14:1) (EC 2.7.7.41), encoded by SAG0077_RS111245 or WP_017646279.1.
- CDP-1,2-ditetradec-7-enoylglycerol + Glycerol 3-phosphate => CMP + H+ + Phosphatidylglycerophosphate (ditetradec-7-enoyl, n-C14:1) in the cytosol. Phosphatidylglycerol synthase (n-C14:1) (EC 2.7.8.5), encoded by SAG0077_RS119780 or WP_000239225.1.
- H2O + Phosphatidylglycerophosphate (ditetradec-7-enoyl, n-C14:1) => Phosphatidylglycerol (ditetradec-7-enoyl, n-C14:1) + phosphate in the cytosol. phosphatidylglycerol phosphate phosphatase (n-C14:1) (EC 3.1.3.27), encoded by SAG0077_RS117100.
- Glycerol 3-phosphate + Palmitoyl-ACP (n-C16:0ACP) => 1-hexadecanoyl-sn-glycerol 3-phosphate + acyl carrier protein in the cytosol. glycerol-3-phosphate acyltransferase (C16:0) (EC 2.3.1.15), encoded by WP_001877125.1 or (SAG0077_RS114800 and SAG0077_RS112055).
- 1-hexadecanoyl-sn-glycerol 3-phosphate + Palmitoyl-CoA (n-C16:0CoA) => CoA + 1,2-dihexadecanoyl-sn-glycerol 3-phosphate in the cytosol. palmitoyl-1-acylglycerol-3-phosphate O-acyltransferase (EC 2.3.1.51), encoded by SAG0077_RS112840.
- CTP + H+ + 1,2-dihexadecanoyl-sn-glycerol 3-phosphate => CDP-1,2-dihexadecanoylglycerol + Diphosphate in the cytosol. CDP-diacylglycerol synthetase (n-C16:0) (EC 2.7.7.41), encoded by WP_017646279.1 or SAG0077_RS111245.
- CDP-1,2-dihexadecanoylglycerol + Glycerol 3-phosphate => CMP + H+ + Phosphatidylglycerophosphate (dihexadecanoyl, n-C16:0) in the cytosol. Phosphatidylglycerol synthase (n-C16:0) (EC 2.7.8.5), encoded by SAG0077_RS119780 or WP_000239225.1.
- H2O + Phosphatidylglycerophosphate (dihexadecanoyl, n-C16:0) => Phosphatidylglycerol (dihexadecanoyl, n-C16:0) + phosphate in the cytosol. phosphatidylglycerol phosphate phosphatase (n-C16:0) (EC 3.1.3.27), encoded by SAG0077_RS117100.
- 1-hexadecanoyl-sn-glycerol 3-phosphate + Palmitoyl-ACP (n-C16:0ACP) => acyl carrier protein + 1,2-dihexadecanoyl-sn-glycerol 3-phosphate in the cytosol. 1-hexadecanoyl-sn-glycerol 3-phosphate O-acyltransferase (n-C16:0) (EC 2.3.1.51), encoded by SAG0077_RS112840.
- Glycerol 3-phosphate + cis-hexadec-9-enoyl-[acyl-carrier protein] (n-C16:1) => 1-hexadec-9-enoyl-sn-glycerol 3-phosphate + acyl carrier protein in the cytosol. glycerol-3-phosphate acyltransferase (C16:1) (EC 2.3.1.15), encoded by WP_001877125.1 or (SAG0077_RS112055 and SAG0077_RS114800).
- 1-hexadec-9-enoyl-sn-glycerol 3-phosphate + cis-hexadec-9-enoyl-[acyl-carrier protein] (n-C16:1) => acyl carrier protein + 1,2-dihexadec-9-enoyl-sn-glycerol 3-phosphate in the cytosol. 1-hexadec-7-enoyl-sn-glycerol 3-phosphate O-acyltransferase (n-C16:1) (EC 2.3.1.51), encoded by SAG0077_RS112840.
- CTP + H+ + 1,2-dihexadec-9-enoyl-sn-glycerol 3-phosphate => CDP-1,2-dihexadec-9-enoylglycerol + Diphosphate in the cytosol. CDP-diacylglycerol synthetase (n-C16:1) (EC 2.7.7.41), encoded by SAG0077_RS111245 or WP_017646279.1.
- CDP-1,2-dihexadec-9-enoylglycerol + Glycerol 3-phosphate => CMP + H+ + Phosphatidylglycerophosphate (dihexadec-9-enoyl, n-C16:1) in the cytosol. Phosphatidylglycerol synthase (n-C16:1) (EC 2.7.8.5), encoded by SAG0077_RS119780 or WP_000239225.1.
- H2O + Phosphatidylglycerophosphate (dihexadec-9-enoyl, n-C16:1) => Phosphatidylglycerol (dihexadec-9-enoyl, n-C16:1) + phosphate in the cytosol. phosphatidylglycerol phosphate phosphatase (n-C16:1) (EC 3.1.3.27), encoded by SAG0077_RS117100.
- Glycerol 3-phosphate + Octadecanoyl-ACP (n-C18:0ACP) => 1-octadecanoyl-sn-glycerol 3-phosphate + acyl carrier protein in the cytosol. glycerol-3-phosphate acyltransferase (C18:0) (EC 2.3.1.15), encoded by WP_001877125.1 or (SAG0077_RS112055 and SAG0077_RS114800).
- 1-octadecanoyl-sn-glycerol 3-phosphate + Stearoyl-CoA (n-C18:0CoA) => CoA + 1,2-dioctadecanoyl-sn-glycerol 3-phosphate in the cytosol. stearoyl-1-acylglycerol-3-phosphate O-acyltransferase (EC 2.3.1.51), encoded by SAG0077_RS112840.
- CTP + H+ + 1,2-dioctadecanoyl-sn-glycerol 3-phosphate => CDP-1,2-dioctadecanoylglycerol + Diphosphate in the cytosol. CDP-diacylglycerol synthetase (n-C18:0) (EC 2.7.7.41), encoded by SAG0077_RS111245 or WP_017646279.1.
- CDP-1,2-dioctadecanoylglycerol + Glycerol 3-phosphate => CMP + H+ + Phosphatidylglycerophosphate (dioctadecanoyl, n-C18:0) in the cytosol. Phosphatidylglycerol synthase (n-C18:0) (EC 2.7.8.5), encoded by WP_000239225.1 or SAG0077_RS119780.
- H2O + Phosphatidylglycerophosphate (dioctadecanoyl, n-C18:0) => Phosphatidylglycerol (dioctadecanoyl, n-C18:0) + phosphate in the cytosol. phosphatidylglycerol phosphate phosphatase (n-C18:0) (EC 3.1.3.27), encoded by SAG0077_RS117100.
- CDP-1,2-dioctadecanoylglycerol + L-serine => CMP + H+ + phosphatidylserine (dioctadecanoyl, n-C18:0) in the cytosol. Phosphatidylserine syntase (n-C18:0) (EC 2.7.8.8), no gene assigned.
- H+ + phosphatidylserine (dioctadecanoyl, n-C18:0) => CO2 + phosphatidylethanolamine (dioctadecanoyl, n-C18:0) in the cytosol. Phosphatidylserine decarboxylase (n-C18:0) (EC 4.1.1.65), no gene assigned.
- H2O + 1,2-dioctadecanoyl-sn-glycerol 3-phosphate => 1,2-Diacyl-sn-glycerol (dioctadecanoyl, n-C18:0) + phosphate in the cytosol. Phosphatidate phosphatase (n-C18:0) (EC 3.1.3.4), no gene assigned.
- 1,2-Diacyl-sn-glycerol (dioctadecanoyl, n-C18:0) + ATP => ADP + H+ + 1,2-dioctadecanoyl-sn-glycerol 3-phosphate in the cytosol. diacylglycerol kinase (n-C18:0) (EC 2.7.1.107), encoded by SAG0077_RS118055 or WP_017645083.1 or WP_000744293.1 or WP_000833762.1.
- 1-octadecanoyl-sn-glycerol 3-phosphate + Octadecanoyl-ACP (n-C18:0ACP) => acyl carrier protein + 1,2-dioctadecanoyl-sn-glycerol 3-phosphate in the cytosol. 1-octadecanoyl-sn-glycerol 3-phosphate O-acyltransferase (n-C18:0) (EC 2.3.1.51), encoded by SAG0077_RS112840.
- Glycerol 3-phosphate + cis-octadec-11-enoyl-[acyl-carrier protein] (n-C18:1) => 1-octadec-11-enoyl-sn-glycerol 3-phosphate + acyl carrier protein in the cytosol. glycerol-3-phosphate acyltransferase (C18:1) (EC 2.3.1.15), encoded by WP_001877125.1 or (SAG0077_RS112055 and SAG0077_RS114800).
- 1-octadec-11-enoyl-sn-glycerol 3-phosphate + cis-octadec-11-enoyl-[acyl-carrier protein] (n-C18:1) => acyl carrier protein + 1,2-dioctadec-11-enoyl-sn-glycerol 3-phosphate in the cytosol. 1-octadec-7-enoyl-sn-glycerol 3-phosphate O-acyltransferase (n-C18:1) (EC 2.3.1.51), encoded by SAG0077_RS112840.
- CTP + H+ + 1,2-dioctadec-11-enoyl-sn-glycerol 3-phosphate => CDP-1,2-dioctadec-11-enoylglycerol + Diphosphate in the cytosol. CDP-diacylglycerol synthetase (n-C18:1) (EC 2.7.7.41), encoded by SAG0077_RS111245 or WP_017646279.1.
- CDP-1,2-dioctadec-11-enoylglycerol + Glycerol 3-phosphate => CMP + H+ + Phosphatidylglycerophosphate (dioctadec-11-enoyl, n-C18:1) in the cytosol. Phosphatidylglycerol synthase (n-C18:1) (EC 2.7.8.5), encoded by SAG0077_RS119780 or WP_000239225.1.
- H2O + Phosphatidylglycerophosphate (dioctadec-11-enoyl, n-C18:1) => Phosphatidylglycerol (dioctadec-11-enoyl, n-C18:1) + phosphate in the cytosol. phosphatidylglycerol phosphate phosphatase (n-C18:1) (EC 3.1.3.27), encoded by SAG0077_RS117100.
- fa4coa,Anteiso-C15:0 CoA Anteisopentadecanoyl-CoA + Glycerol 3-phosphate + H+ => 1-anteisopentadecanoyl-sn-glycerol 3-phosphate (12-methyl-tetradecanoyl, anteiso-C15) + CoA in the cytosol. anteisopentadecanoyl-glycerol-3-phosphate O-acyltransferase (EC 2.3.1.15), encoded by WP_001877125.1 or (SAG0077_RS114800 and SAG0077_RS112055).
- 1-anteisopentadecanoyl-sn-glycerol 3-phosphate (12-methyl-tetradecanoyl, anteiso-C15) + fa4coa,Anteiso-C15:0 CoA Anteisopentadecanoyl-CoA => CoA + H+ + 1,2-dianteisopentadecanoyl-sn-glycerol 3-phosphate (12-methyl-tetradecanoyl, anteiso-C15) in the cytosol. anteisopentadecanoyl-1-acylglycerol-3-phosphate O-acyltransferase (EC 2.3.1.51), encoded by SAG0077_RS112840.
- CTP + H+ + 1,2-dianteisopentadecanoyl-sn-glycerol 3-phosphate (12-methyl-tetradecanoyl, anteiso-C15) => CDP-1,2-dianteisopentadecanoylglycerol (12-methyl-tetradecanoyl, anteiso-C15) + Diphosphate in the cytosol. anteisopentadecanoyl-phosphatidate cytidylyltransferase (EC 2.7.7.41), encoded by WP_017646279.1 or SAG0077_RS111245.
- CDP-1,2-dianteisopentadecanoylglycerol (12-methyl-tetradecanoyl, anteiso-C15) + Glycerol 3-phosphate => CMP + H+ + Phosphatidylglycerophosphate (12-methyl-tetradecanoyl, anteiso-C15) in the cytosol. anteisopentadecanoyl-CDPdiacylglycerolsn-glycerol-3-phosphate 3-phosphatidyltransferase (EC 2.7.8.5), encoded by WP_000239225.1 or SAG0077_RS119780.
- H2O + Phosphatidylglycerophosphate (12-methyl-tetradecanoyl, anteiso-C15) => Phosphatidylglycerol (12-methyl-tetradecanoyl, anteiso-C15) + phosphate in the cytosol. anteisopentadecanoyl-Phosphatidylglycerophosphate phosphohydrolase (EC 3.1.3.27), encoded by SAG0077_RS117100.
- fa12coa,Anteiso-C17:0 CoA Anteisoheptadecanoyl-CoA + Glycerol 3-phosphate => 1-anteisoheptadecanoyl-sn-glycerol 3-phosphate (14-methyl-hexadecanoyl, anteiso-C17) + CoA in the cytosol. anteisoheptadecanoyl-glycerol-3-phosphate O-acyltransferase (EC 2.3.1.15), encoded by WP_001877125.1 or (SAG0077_RS112055 and SAG0077_RS114800).
- 1-anteisoheptadecanoyl-sn-glycerol 3-phosphate (14-methyl-hexadecanoyl, anteiso-C17) + fa12coa,Anteiso-C17:0 CoA Anteisoheptadecanoyl-CoA => CoA + 1,2-dianteisoheptadecanoyl-sn-glycerol 3-phosphate (14-methyl-hexadecanoyl, anteiso-C17) in the cytosol. anteisoheptadecanoyl-1-acylglycerol-3-phosphate O-acyltransferase (EC 2.3.1.51), encoded by SAG0077_RS112840.
- CTP + H+ + 1,2-dianteisoheptadecanoyl-sn-glycerol 3-phosphate (14-methyl-hexadecanoyl, anteiso-C17) => CDP-1,2-dianteisoheptadecanoylglycerol (14-methyl-hexadecanoyl, anteiso-C17) + Diphosphate in the cytosol. anteisoheptadecanoyl-phosphatidate cytidylyltransferase (EC 2.7.7.41), encoded by WP_017646279.1 or SAG0077_RS111245.
- CDP-1,2-dianteisoheptadecanoylglycerol (14-methyl-hexadecanoyl, anteiso-C17) + Glycerol 3-phosphate => CMP + H+ + Phosphatidylglycerophosphate (14-methyl-hexadecanoyl, anteiso-C17) in the cytosol. anteisoheptadecanoyl-CDPdiacylglycerolsn-glycerol-3-phosphate 3-phosphatidyltransferase (EC 2.7.8.5), encoded by WP_000239225.1 or SAG0077_RS119780.
- H2O + Phosphatidylglycerophosphate (14-methyl-hexadecanoyl, anteiso-C17) => Phosphatidylglycerol (14-methyl-hexadecanoyl, anteiso-C17) + phosphate in the cytosol. anteisoheptadecanoyl-Phosphatidylglycerophosphate phosphohydrolase (EC 3.1.3.27), encoded by SAG0077_RS117100.
- CDP-1,2-dianteisoheptadecanoylglycerol (14-methyl-hexadecanoyl, anteiso-C17) + L-serine => CMP + H+ + Phosphatidylserine (14-methyl-hexadecanoyl, anteiso-C17) in the cytosol. anteisoheptadecanoyl-CDPdiacylglycerol-serine O-phosphatidyltransferase (EC 2.7.8.8), no gene assigned.
- H+ + Phosphatidylserine (14-methyl-hexadecanoyl, anteiso-C17) => CO2 + Phosphatidylethanolamine (14-methyl-hexadecanoyl, anteiso-C17) in the cytosol. anteisoheptadecanoyl-phosphatidylserine decarboxylase (EC 4.1.1.65), no gene assigned.
- H2O + 1,2-dianteisoheptadecanoyl-sn-glycerol 3-phosphate (14-methyl-hexadecanoyl, anteiso-C17) => 1,2-Dianteisoheptadecanoyl-sn-glycerol + phosphate in the cytosol. anteisoheptadecanoyl-phosphatidic acid phosphatase (EC 3.1.3.4), no gene assigned.
- 1,2-Dianteisoheptadecanoyl-sn-glycerol + UDPglucose <=> H+ + Monoglucosyl-1,2 dianteisoheptadecanoylglycerol + UDP in the cytosol. anteisoheptadecanoyl-UDP-glucosyltransferase (monoglucosyl), no gene assigned.
- Monoglucosyl-1,2 dianteisoheptadecanoylglycerol + UDPglucose <=> Diglucosyl-1,2 dianteisoheptadecanoylglycerol + H+ + UDP in the cytosol. anteisoheptadecanoyl-UDP-glucosyltransferase (diglucosyl), no gene assigned.
- 1,2-Dianteisoheptadecanoyl-sn-glycerol + ATP => ADP + H+ + 1,2-dianteisoheptadecanoyl-sn-glycerol 3-phosphate (14-methyl-hexadecanoyl, anteiso-C17) in the cytosol. anteisoheptadecanoyl-Diacylglycerol kinase (EC 2.7.1.107), encoded by SAG0077_RS118055 or WP_017645083.1 or WP_000744293.1 or WP_000833762.1.
- Glycerol 3-phosphate + H+ + fa1coa,Iso-C14:0 CoA Isotetradecanoyl-CoA => 1-isotetradecanoyl-sn-glycerol 3-phosphate (12-methyl-tridecanoyl, iso-C14) + CoA in the cytosol. isotetradecanoyl-glycerol-3-phosphate O-acyltransferase (EC 2.3.1.15), encoded by WP_001877125.1 or (SAG0077_RS114800 and SAG0077_RS112055).
- 1-isotetradecanoyl-sn-glycerol 3-phosphate (12-methyl-tridecanoyl, iso-C14) + fa1coa,Iso-C14:0 CoA Isotetradecanoyl-CoA => CoA + H+ + 1,2-diisotetradecanoyl-sn-glycerol 3-phosphate (12-methyl-tridecanoyl, iso-C14) in the cytosol. isotetradecanoyl-1-acylglycerol-3-phosphate O-acyltransferase (EC 2.3.1.51), encoded by SAG0077_RS112840.
- CTP + H+ + 1,2-diisotetradecanoyl-sn-glycerol 3-phosphate (12-methyl-tridecanoyl, iso-C14) => CDP-1,2-diisotetradecanoylglycerol (12-methyl-tridecanoyl, iso-C14) + Diphosphate in the cytosol. isotetradecanoyl-phosphatidate cytidylyltransferase (EC 2.7.7.41), encoded by SAG0077_RS111245 or WP_017646279.1.
- CDP-1,2-diisotetradecanoylglycerol (12-methyl-tridecanoyl, iso-C14) + Glycerol 3-phosphate => CMP + H+ + Phosphatidylglycerophosphate (12-methyltridecanoyl, iso-C14) in the cytosol. isotetradecanoyl-CDPdiacylglycerolsn-glycerol-3-phosphate 3-phosphatidyltransferase (EC 2.7.8.5), encoded by WP_000239225.1 or SAG0077_RS119780.
- H2O + Phosphatidylglycerophosphate (12-methyltridecanoyl, iso-C14) => Phosphatidylglycerol (12-methyltridecanoyl, iso-C14) + phosphate in the cytosol. isotetradecanoyl-Phosphatidylglycerophosphate phosphohydrolase (EC 3.1.3.27), encoded by SAG0077_RS117100.
- Glycerol 3-phosphate + H+ + fa3coa,Iso-C15:0 CoA Isopentadecanoyl-CoA => 1-isopentadecanoyl-sn-glycerol 3-phosphate (13-methyl-tetradecanoyl, iso-C15) + CoA in the cytosol. isopentadecanoyl-glycerol-3-phosphate O-acyltransferase (EC 2.3.1.15), encoded by WP_001877125.1 or (SAG0077_RS112055 and SAG0077_RS114800).
- 1-isopentadecanoyl-sn-glycerol 3-phosphate (13-methyl-tetradecanoyl, iso-C15) + fa3coa,Iso-C15:0 CoA Isopentadecanoyl-CoA => CoA + H+ + 1,2-diisopentadecanoyl-sn-glycerol 3-phosphate (13-methyl-tetradecanoyl, iso-C15) in the cytosol. isopentadecanoyl-1-acylglycerol-3-phosphate O-acyltransferase (EC 2.3.1.51), encoded by SAG0077_RS112840.
- CTP + H+ + 1,2-diisopentadecanoyl-sn-glycerol 3-phosphate (13-methyl-tetradecanoyl, iso-C15) => CDP-1,2-diisopentadecanoylglycerol (13-methyl-tetradecanoyl, iso-C15) + Diphosphate in the cytosol. isopentadecanoyl-phosphatidate cytidylyltransferase (EC 2.7.7.41), encoded by SAG0077_RS111245 or WP_017646279.1.
- CDP-1,2-diisopentadecanoylglycerol (13-methyl-tetradecanoyl, iso-C15) + Glycerol 3-phosphate => CMP + H+ + Phosphatidylglycerophosphate (13-methyltetradecanoyl, iso-C15) in the cytosol. isopentadecanoyl-CDPdiacylglycerolsn-glycerol-3-phosphate 3-phosphatidyltransferase (EC 2.7.8.5), encoded by WP_000239225.1 or SAG0077_RS119780.
- H2O + Phosphatidylglycerophosphate (13-methyltetradecanoyl, iso-C15) => Phosphatidylglycerol (13-methyltetradecanoyl, iso-C15) + phosphate in the cytosol. isopentadecanoyl-Phosphatidylglycerophosphate phosphohydrolase (EC 3.1.3.27), encoded by SAG0077_RS117100.
- Glycerol 3-phosphate + H+ + fa6coa,Iso-C16:0 CoA Isohexadecanoyl-CoA => 1-isohexadecanoyl-sn-glycerol 3-phosphate (14-methyl-pentadecanoyl, iso-C16) + CoA in the cytosol. isohexadecanoyl-glycerol-3-phosphate O-acyltransferase (EC 2.3.1.15), encoded by WP_001877125.1 or (SAG0077_RS112055 and SAG0077_RS114800).
- 1-isohexadecanoyl-sn-glycerol 3-phosphate (14-methyl-pentadecanoyl, iso-C16) + fa6coa,Iso-C16:0 CoA Isohexadecanoyl-CoA => CoA + H+ + 1,2-diisohexadecanoyl-sn-glycerol 3-phosphate (14-methyl-pentadecanoyl, iso-C16) in the cytosol. isohexadecanoyl-1-acylglycerol-3-phosphate O-acyltransferase (EC 2.3.1.51), encoded by SAG0077_RS112840.
- CTP + H+ + 1,2-diisohexadecanoyl-sn-glycerol 3-phosphate (14-methyl-pentadecanoyl, iso-C16) => CDP-1,2-diisohexadecanoylglycerol (14-methyl-pentadecanoyl, iso-C16) + Diphosphate in the cytosol. isohexadecanoyl-phosphatidate cytidylyltransferase (EC 2.7.7.41), encoded by SAG0077_RS111245 or WP_017646279.1.
- CDP-1,2-diisohexadecanoylglycerol (14-methyl-pentadecanoyl, iso-C16) + Glycerol 3-phosphate => CMP + H+ + Phosphatidylglycerophosphate (14-methylpentadecanoyl, iso-C16) in the cytosol. isohexadecanoyl-CDPdiacylglycerolsn-glycerol-3-phosphate 3-phosphatidyltransferase (EC 2.7.8.5), encoded by SAG0077_RS119780 or WP_000239225.1.
- H2O + Phosphatidylglycerophosphate (14-methylpentadecanoyl, iso-C16) => Phosphatidylglycerol (14-methylpentadecanoyl, iso-C16) + phosphate in the cytosol. isohexadecanoyl-Phosphatidylglycerophosphate phosphohydrolase (EC 3.1.3.27), encoded by SAG0077_RS117100.
- Glycerol 3-phosphate + fa11coa, Iso-C17:0 CoA Isoheptadecanoyl-CoA => 1-isoheptadecanoyl-sn-glycerol 3-phosphate (15-methyl-hexadecanoyl, iso-C17) + CoA in the cytosol. isoheptadecanoyl-glycerol-3-phosphate O-acyltransferase (EC 2.3.1.15), encoded by WP_001877125.1 or (SAG0077_RS114800 and SAG0077_RS112055).
- 1-isoheptadecanoyl-sn-glycerol 3-phosphate (15-methyl-hexadecanoyl, iso-C17) + fa11coa, Iso-C17:0 CoA Isoheptadecanoyl-CoA => CoA + 1,2-diisoheptadecanoyl-sn-glycerol 3-phosphate (15-methyl-hexadecanoyl, iso-C17) in the cytosol. isoheptadecanoyl-1-acylglycerol-3-phosphate O-acyltransferase (EC 2.3.1.51), encoded by SAG0077_RS112840.
- CTP + H+ + 1,2-diisoheptadecanoyl-sn-glycerol 3-phosphate (15-methyl-hexadecanoyl, iso-C17) => CDP-1,2-diisoheptadecanoylglycerol (15-methyl-hexadecanoyl, iso-C17) + Diphosphate in the cytosol. isoheptadecanoyl-phosphatidate cytidylyltransferase (EC 2.7.7.41), encoded by WP_017646279.1 or SAG0077_RS111245.
- CDP-1,2-diisoheptadecanoylglycerol (15-methyl-hexadecanoyl, iso-C17) + Glycerol 3-phosphate => CMP + H+ + Phosphatidylglycerophosphate (15-methyl-hexadecanoyl, iso-C17) in the cytosol. isoheptadecanoyl-CDPdiacylglycerolsn-glycerol-3-phosphate 3-phosphatidyltransferase (EC 2.7.8.5), encoded by WP_000239225.1 or SAG0077_RS119780.
- H2O + Phosphatidylglycerophosphate (15-methyl-hexadecanoyl, iso-C17) => Phosphatidylglycerol (15-methyl-hexadecanoyl, iso-C17) + phosphate in the cytosol. isoheptadecanoyl-Phosphatidylglycerophosphate phosphohydrolase (EC 3.1.3.27), encoded by SAG0077_RS117100.
- CDP-1,2-diisoheptadecanoylglycerol (15-methyl-hexadecanoyl, iso-C17) + L-serine => CMP + H+ + Phosphatidylserine (15-methyl-hexadecanoyl, iso-C17) in the cytosol. isoheptadecanoyl-CDPdiacylglycerol-serine O-phosphatidyltransferase (EC 2.7.8.8), no gene assigned.
- H+ + Phosphatidylserine (15-methyl-hexadecanoyl, iso-C17) => CO2 + Phosphatidylethanolamine (15-methyl-hexadecanoyl, iso-C17) in the cytosol. isoheptadecanoyl-phosphatidylserine decarboxylase (EC 4.1.1.65), no gene assigned.
- H2O + 1,2-diisoheptadecanoyl-sn-glycerol 3-phosphate (15-methyl-hexadecanoyl, iso-C17) => 1,2-Diisoheptadecanoyl-sn-glycerol + phosphate in the cytosol. isoheptadecanoyl-phosphatidic acid phosphatase (EC 3.1.3.4), no gene assigned.
- 1,2-Diisoheptadecanoyl-sn-glycerol + ATP => ADP + H+ + 1,2-diisoheptadecanoyl-sn-glycerol 3-phosphate (15-methyl-hexadecanoyl, iso-C17) in the cytosol. isoheptadecanoyl-Diacylglycerol kinase (EC 2.7.1.107), encoded by WP_017645083.1 or SAG0077_RS118055 or WP_000833762.1 or WP_000744293.1.
- CTP + Glycerol 3-phosphate + H+ => CDPglycerol + Diphosphate in the cytosol. glycerol-3-phosphate cytidylyltransferase (EC 2.7.7.39), no gene assigned.
- Glycerol 3-phosphate + NAD+ <=> Dihydroxyacetone phosphate + H+ + NADH in the cytosol. Glycerol-3-Phosphate Dehydrogenase (NAD) (EC 1.1.1.94), encoded by SAG0077_RS115735 or SAG0077_RS115735.
- Dihydroxyacetone phosphate + H2O => glycerone + phosphate in the cytosol. Alkaline Phosphatase (EC 3.1.3.1), encoded by QOR44_RS06790.
- Glycerol 3-phosphate + NADP+ => Dihydroxyacetone phosphate + H+ + NADPH in the cytosol. glycerol-3-phosphate dehydrogenase (NADP) (EC 1.1.1.94), encoded by SAG0077_RS115735 or SAG0077_RS115735.
- Glycerol 3-phosphate + O2 => Dihydroxyacetone phosphate + Hydrogen peroxide in the cytosol. glycerol 3 phosphate oxidase (EC 1.1.3.21), encoded by SAG0077_RS116205 or glpO.
- Acetyl-CoA + H2O + 2,3,4,5-Tetrahydrodipicolinate <=> N Acetyl L 2 amino 6 oxopimelate + CoA in the cytosol. apolipoprotein N acyl transferase (EC 2.3.1.-), encoded by 1105269.3.1766.peg.
- CTP + D-Fructose 6-phosphate <=> CDP + D-Fructose 1,6-bisphosphate + H+ in the cytosol. CTP:D-fructose-6-phosphate 1-phosphotransferase, encoded by SAG0077_RS111420.
- 1,2-Diacyl-sn-glycerol (didodecanoyl, n-C12:0) + ATP => ADP + H+ + 1,2-didodecanoyl-sn-glycerol 3-phosphate in the cytosol. diacylglycerol kinase (n-C12:0) (EC 2.7.1.107), encoded by WP_017645083.1 or SAG0077_RS118055 or WP_000833762.1 or WP_000744293.1.
- 1,2-Diacyl-sn-glycerol (ditetradecanoyl, n-C14:0) + ATP => ADP + H+ + 1,2-ditetradecanoyl-sn-glycerol 3-phosphate in the cytosol. diacylglycerol kinase (n-C14:0) (EC 2.7.1.107), encoded by WP_000833762.1 or WP_000744293.1 or SAG0077_RS118055 or WP_017645083.1.
- 1,2-Diacyl-sn-glycerol (ditetradec-7-enoyl, n-C14:1) + ATP => ADP + H+ + 1,2-ditetradec-7-enoyl-sn-glycerol 3-phosphate in the cytosol. diacylglycerol kinase (n-C14:1) (EC 2.7.1.107), encoded by WP_017645083.1 or SAG0077_RS118055 or WP_000833762.1 or WP_000744293.1.
- 1,2-Diacyl-sn-glycerol (dihexadecanoyl, n-C16:0) + ATP => ADP + H+ + 1,2-dihexadecanoyl-sn-glycerol 3-phosphate in the cytosol. diacylglycerol kinase (n-C16:0) (EC 2.7.1.107), encoded by WP_000833762.1 or WP_000744293.1 or SAG0077_RS118055 or WP_017645083.1.
- 1,2-Diacyl-sn-glycerol (dihexadec-9-enoyl, n-C16:1) + ATP => ADP + H+ + 1,2-dihexadec-9-enoyl-sn-glycerol 3-phosphate in the cytosol. diacylglycerol kinase (n-C16:1) (EC 2.7.1.107), encoded by WP_000744293.1 or WP_000833762.1 or SAG0077_RS118055 or WP_017645083.1.
- 1,2-Diacyl-sn-glycerol (dioctadec-11-enoyl, n-C18:1) + ATP => ADP + H+ + 1,2-dioctadec-11-enoyl-sn-glycerol 3-phosphate in the cytosol. diacylglycerol kinase (n-C18:1) (EC 2.7.1.107), encoded by WP_000833762.1 or WP_000744293.1 or SAG0077_RS118055 or WP_017645083.1.
- (2-Aminoethyl)phosphonate + CTP + H+ => CMP-2-aminoethylphosphonate + Diphosphate in the cytosol. Ethanolamine-Phosphate Cytidylyltransferase (EC 2.7.7.14), encoded by SAG0077_RS117345.
- sn-Glycero-3-phosphocholine + H2O => Choline + Glycerol 3-phosphate + H+ in the cytosol. Glycerophosphodiester Phosphodiesterase (Glycerophosphocholine) (EC 3.1.4.2, 3.1.4.46), encoded by WP_000942622.1 or SAG0077_RS115550.
- Choline + NADP+ <=> betaine aldehyde + H+ + NADPH in the cytosol. Choline dehydrogenase (NADP), encoded by QOR44_RS07990 or SAG0077_RS111905 or SAG0077_RS111900.
- ATP + Choline => ADP + choline phosphate(1-) + H+ in the cytosol. Choline Kinase (EC 2.7.1.32), encoded by SAG0077_RS113605 or WP_000659719.1.
- sn-Glycero-3-phosphoethanolamine + H2O => Ethanolamine + Glycerol 3-phosphate + H+ in the cytosol. Glycerophosphodiester phosphodiesterase (Glycerophosphoethanolamine) (EC 3.1.4.46), encoded by SAG0077_RS115550 or WP_000942622.1.
- Glycerophosphoglycerol + H2O => Glycerol 3-phosphate + Glycerol + H+ in the cytosol. Glycerophosphodiester phosphodiesterase (Glycerophosphoglycerol) (EC 3.1.4.46), encoded by SAG0077_RS115550 or WP_000942622.1.
- 1,2-Dianteisopentadecanoyl-sn-glycerol + ATP => ADP + H+ + 1,2-dianteisopentadecanoyl-sn-glycerol 3-phosphate (12-methyl-tetradecanoyl, anteiso-C15) in the cytosol. anteisopentadecanoyl-Diacylglycerol kinase (EC 2.7.1.107), encoded by WP_017645083.1 or SAG0077_RS118055 or WP_000833762.1 or WP_000744293.1.
- 1,2-Diisohexadecanoyl-sn-glycerol + ATP => ADP + H+ + 1,2-diisohexadecanoyl-sn-glycerol 3-phosphate (14-methyl-pentadecanoyl, iso-C16) in the cytosol. isohexadecanoyl-Diacylglycerol kinase (EC 2.7.1.107), encoded by WP_000744293.1 or WP_000833762.1 or WP_017645083.1 or SAG0077_RS118055.
- 1,2-Diisopentadecanoyl-sn-glycerol + ATP => ADP + H+ + 1,2-diisopentadecanoyl-sn-glycerol 3-phosphate (13-methyl-tetradecanoyl, iso-C15) in the cytosol. isopentadecanoyl-Diacylglycerol kinase (EC 2.7.1.107), encoded by WP_000833762.1 or WP_000744293.1 or SAG0077_RS118055 or WP_017645083.1.
- 1,2-Diisotetradecanoyl-sn-glycerol + ATP => ADP + H+ + 1,2-diisotetradecanoyl-sn-glycerol 3-phosphate (12-methyl-tridecanoyl, iso-C14) in the cytosol. isotetradecanoyl-Diacylglycerol kinase (EC 2.7.1.107), encoded by WP_017645083.1 or SAG0077_RS118055 or WP_000833762.1 or WP_000744293.1.
- 2-Acyl-Sn-Glycero-3-Phosphocholine <=> lysophosphatidylcholine in the cytosol. Lysolecithin 2,3-acylmutase, encoded by SAG0077_RS112320 or glmM.
- N-methylethanolaminium phosphate(1-) + CTP + H+ <=> CDP-N-methylethanolamine + Diphosphate in the cytosol. CTP:N-methylethanolamine-phosphate cytidylyltransferase, encoded by SAG0077_RS118415 or WP_001868335.1.
- CTP + O-phosphonatoethanaminium(1-) + H+ => CDP-ethanolamine(1-) + Diphosphate in the cytosol. Phosphoethanolamine Cytidyltransferase (EC 2.7.7.14), encoded by SAG0077_RS117345.
- 1-alkyl 2-acylglycerol + CDP-ethanolamine(1-) + H+ => 1-alkyl 2-acylglycerol 3-phosphoethanolamine + CMP + H2O in the cytosol. Alkyl Acylglycerol Phosphoethanolamine Transferase, encoded by SAG0077_RS116275 or WP_017646259.1.

Subsystem: Glycerophospholipid metabolism